Biosynthesis of amino acids - Cherax quadricarinatus (Australian red claw crayfish)
KEGG pathway cqd01230
Organism: Cherax quadricarinatus (Australian red claw crayfish) (Eukaryotes > Animals > other Arthropods > Crustaceans)
Genes are placed on KEGG's reference pathway by orthology. The organism may not use every step.
Class: Pathway map

This map presents a modular architecture of the biosynthesis pathways of twenty amino acids, which may be viewed as consisting of the core part and its extensions. The core part is the KEGG module for conversion of three-carbon compounds from glyceraldehyde-3P to pyruvate, together with the pathways around serine and glycine. This KEGG module is the most conserved one in the KEGG MODULE database and is found in almost all the completely sequenced genomes. The extensions are the pathways containing the reaction modules RM001, RM033, RM032, and RM002 for biosynthesis of branched-chain amino acids (left) and basic amino acids (bottom), and the pathways for biosynthesis of histidine and aromatic amino acids (top right). It is interesting to note that the so-called essential amino acids that cannot be synthesized in human and other organisms generally appear in these extensions. Furthermore, the bottom extension of basic amino acids appears to be most divergent containing multiple pathways for lysine biosynthesis and multiple gene sets for arginine biosynthesis.

Glycolysis, core module involving three-carbon compounds (module M00002, complete in this genome)
(1) Glycerone phosphate <=> D-Glyceraldehyde 3-phosphate. D-Glyceraldehyde 3-phosphate <=> Glycerone phosphate (R01015, EC 5.3.1.1). Catalysed by triosephosphate isomerase (TIM): 128695002, 128700830, 128701737, 128701738, 128701740.
(2) D-Glyceraldehyde 3-phosphate <=> 3-Phospho-D-glyceroyl phosphate. D-Glyceraldehyde 3-phosphate + Orthophosphate + NAD+ <=> 3-Phospho-D-glyceroyl phosphate + NADH + H+ (R01061, EC 1.2.1.12). Catalysed by glyceraldehyde 3-phosphate dehydrogenase (phosphorylating): 128695086.
(3) 3-Phospho-D-glyceroyl phosphate <=> 3-Phospho-D-glycerate. ATP + 3-Phospho-D-glycerate <=> ADP + 3-Phospho-D-glyceroyl phosphate (R01512, EC 2.7.2.3). Catalysed by phosphoglycerate kinase: Pgk (128696960).
(4) 3-Phospho-D-glycerate <=> 2-Phospho-D-glycerate. 2-Phospho-D-glycerate <=> 3-Phospho-D-glycerate (R01518, EC 5.4.2.11). Catalysed by 2,3-bisphosphoglycerate-dependent phosphoglycerate mutase: Pglym78 (128688489).
(5) 2-Phospho-D-glycerate <=> Phosphoenolpyruvate. 2-Phospho-D-glycerate <=> Phosphoenolpyruvate + H2O (R00658, EC 4.2.1.11). Catalysed by enolase 1/2/3: Eno (128705593).
(6) Phosphoenolpyruvate => Pyruvate. ATP + Pyruvate <=> ADP + Phosphoenolpyruvate (R00200, EC 2.7.1.40). Catalysed by pyruvate kinase: 128686310.

Pentose phosphate pathway, non-oxidative phase, fructose-6P => ribose-5P (module M00007, complete in this genome)
(1) D-Fructose 6-phosphate + D-Glyceraldehyde 3-phosphate <=> D-Erythrose 4-phosphate + D-Xylulose 5-phosphate (R01067, EC 2.2.1.1). Catalysed by transketolase: 128697857.
(2) D-Erythrose 4-phosphate + D-Fructose 6-phosphate <=> Sedoheptulose 7-phosphate + D-Glyceraldehyde 3-phosphate. Sedoheptulose 7-phosphate + D-Glyceraldehyde 3-phosphate <=> D-Erythrose 4-phosphate + D-Fructose 6-phosphate (R08575, EC 2.2.1.2). Catalysed by transaldolase: Taldo (128685790).
(3) Sedoheptulose 7-phosphate + D-Glyceraldehyde 3-phosphate <=> D-Ribose 5-phosphate + D-Xylulose 5-phosphate (R01641, EC 2.2.1.1). Catalysed by transketolase: 128697857.
(4) D-Xylulose 5-phosphate <=> D-Ribulose 5-phosphate. D-Ribulose 5-phosphate <=> D-Xylulose 5-phosphate (R01529, EC 5.1.3.1). Catalysed by ribulose-phosphate 3-epimerase: Rpe (128692579).
(5) D-Ribulose 5-phosphate <=> D-Ribose 5-phosphate. D-Ribose 5-phosphate <=> D-Ribulose 5-phosphate (R01056, EC 5.3.1.6). Catalysed by ribose 5-phosphate isomerase A: Rpi (128696984).

Citrate cycle, first carbon oxidation, oxaloacetate => 2-oxoglutarate (module M00010, complete in this genome)
(1) Oxaloacetate + Acetyl-CoA => Citrate. Citrate + CoA <=> Acetyl-CoA + H2O + Oxaloacetate (R00351, EC 2.3.3.1). Catalysed by citrate synthase: kdn (128691642).
(2) Citrate => Isocitrate. Citrate <=> cis-Aconitate + H2O (R01325, EC 4.2.1.3). Catalysed by aconitate hydratase: 128687167, 128698412. Then: Isocitrate <=> cis-Aconitate + H2O (R01900, EC 4.2.1.3). Catalysed by aconitate hydratase: 128687167, 128698412. Alternatively: Citrate <=> Isocitrate (R01324, EC 4.2.1.3). Catalysed by aconitate hydratase: 128687167, 128698412.
(3) Isocitrate => 2-Oxoglutarate. Isocitrate + NADP+ <=> Oxalosuccinate + NADPH + H+ (R01899, EC 1.1.1.42). Catalysed by isocitrate dehydrogenase: 128686932, Idh (128689377). Then: Oxalosuccinate <=> 2-Oxoglutarate + CO2 (R00268, EC 1.1.1.42). Catalysed by isocitrate dehydrogenase: 128686932, Idh. Alternatively: Isocitrate + NADP+ <=> 2-Oxoglutarate + CO2 + NADPH + H+ (R00267, EC 1.1.1.42). Catalysed by isocitrate dehydrogenase: 128686932, Idh. Alternatively: Isocitrate + NAD+ <=> 2-Oxoglutarate + CO2 + NADH + H+ (R00709, EC 1.1.1.41). Catalysed by isocitrate dehydrogenase (NAD+): 128689916, Idh3b (128695966), Idh3a (128705653).

Proline biosynthesis, glutamate => proline (module M00015, complete in this genome)
(1) L-Glutamate => L-Glutamyl 5-phosphate. ATP + L-Glutamate <=> ADP + L-Glutamyl 5-phosphate (R00239, EC 2.7.2.11). Catalysed by delta-1-pyrroline-5-carboxylate synthetase: P5CS (128688525).
(2) L-Glutamyl 5-phosphate => L-Glutamate 5-semialdehyde. L-Glutamate 5-semialdehyde + Orthophosphate + NADP+ <=> L-Glutamyl 5-phosphate + NADPH + H+ (R03313, EC 1.2.1.41). Catalysed by delta-1-pyrroline-5-carboxylate synthetase: P5CS.
(3) L-Glutamate 5-semialdehyde => (S)-1-Pyrroline-5-carboxylate. L-Glutamate 5-semialdehyde <=> (S)-1-Pyrroline-5-carboxylate + H2O (R03314). Non-enzymatic.
(4) (S)-1-Pyrroline-5-carboxylate => L-Proline. L-Proline + NADP+ <=> (S)-1-Pyrroline-5-carboxylate + NADPH + H+ (R01251, EC 1.5.1.2). Catalysed by pyrroline-5-carboxylate reductase: 128684220, P5cr-2 (128705355), 138851295.

Cysteine biosynthesis, homocysteine + serine => cysteine (module M00338, complete in this genome)
(1) L-Serine + L-Homocysteine => L-Cystathionine. L-Serine + L-Homocysteine <=> L-Cystathionine + H2O (R01290, EC 4.2.1.22). Catalysed by cystathionine beta-synthase: Cbs (128694452).
(2) L-Cystathionine => L-Cysteine. L-Cystathionine + H2O <=> L-Cysteine + Ammonia + 2-Oxobutanoate (R01001, EC 4.4.1.1). Catalysed by cystathionine gamma-lyase: Cth (128702201).

Urea cycle (module M00029, partly present)
(1) Ammonia => Carbamoyl phosphate. Reaction R00149. No gene is listed for this step.
(2) Carbamoyl phosphate + L-Ornithine => L-Citrulline. Reaction R01398. No gene is listed for this step.
(3) L-Citrulline + L-Aspartate => N-(L-Arginino)succinate. ATP + L-Citrulline + L-Aspartate <=> AMP + Diphosphate + N-(L-Arginino)succinate (R01954, EC 6.3.4.5). Catalysed by argininosuccinate synthase: Ass (128705003).
(4) N-(L-Arginino)succinate => L-Arginine + Fumarate. N-(L-Arginino)succinate <=> Fumarate + L-Arginine (R01086, EC 4.3.2.1). Catalysed by argininosuccinate lyase: Argl (128696890).
(5) L-Arginine => L-Ornithine + Urea. L-Arginine + H2O <=> L-Ornithine + Urea (R00551, EC 3.5.3.1). Catalysed by arginase: 128690308.

Serine biosynthesis, glycerate-3P => serine (module M00020, partly present)
(1) 3-Phospho-D-glycerate <=> 3-Phosphonooxypyruvate. 3-Phospho-D-glycerate + NAD+ <=> 3-Phosphonooxypyruvate + NADH + H+ (R01513, EC 1.1.1.95). Catalysed by D-3-phosphoglycerate dehydrogenase / 2-oxoglutarate reductase: 128687889.
(2) 3-Phosphonooxypyruvate <=> O-Phospho-L-serine. O-Phospho-L-serine + 2-Oxoglutarate <=> 3-Phosphonooxypyruvate + L-Glutamate (R04173, EC 2.6.1.52). Catalysed by phosphoserine aminotransferase: 128692363, 138851933.
(3) O-Phospho-L-serine => L-Serine. Reaction R00582. No gene is listed for this step.

Further reactions
* 3-Methyl-2-oxobutanoic acid <=> L-Valine. L-Valine + 2-Oxoglutarate <=> 3-Methyl-2-oxobutanoic acid + L-Glutamate (R01214, EC 2.6.1.42). Catalysed by branched-chain amino acid aminotransferase: Bcat (128687243).
* (S)-3-Methyl-2-oxopentanoic acid <=> L-Isoleucine. L-Isoleucine + 2-Oxoglutarate <=> (S)-3-Methyl-2-oxopentanoic acid + L-Glutamate (R02199, EC 2.6.1.42). Catalysed by branched-chain amino acid aminotransferase: Bcat.
* meso-2,6-Diaminoheptanedioate => L-Lysine. meso-2,6-Diaminoheptanedioate <=> L-Lysine + CO2 (R00451, EC 4.1.1.20). Catalysed by diaminopimelate decarboxylase: 128702332.
* L-Homocysteine => L-Methionine. 5-Methyltetrahydrofolate + L-Homocysteine <=> Tetrahydrofolate + L-Methionine (R00946, EC 2.1.1.13). Catalysed by 5-methyltetrahydrofolate--homocysteine methyltransferase: 128693675.
* L-Threonine => 2-Oxobutanoate. L-Threonine <=> 2-Oxobutanoate + Ammonia (R00996, EC 4.3.1.19). Catalysed by L-serine/L-threonine ammonia-lyase: 128686160.
* L-Methionine => S-Adenosyl-L-methionine. Orthophosphate + Diphosphate + S-Adenosyl-L-methionine <=> ATP + L-Methionine + H2O (R00177, EC 2.5.1.6). Catalysed by S-adenosylmethionine synthetase: Sam-S (128686521), 128696999.
* N-Acetylornithine => L-Ornithine. N-Acetylornithine + H2O <=> Acetate + L-Ornithine (R00669, EC 3.5.1.14). Catalysed by aminoacylase: 128697092, 128705498, 138854467.
* D-Fructose 6-phosphate <=> D-Fructose 1,6-bisphosphate. ATP + D-Fructose 6-phosphate <=> ADP + D-Fructose 1,6-bisphosphate (R00756, EC 2.7.1.11). Catalysed by 6-phosphofructokinase 1: Pfk (128698281).
* D-Fructose 1,6-bisphosphate <=> D-Glyceraldehyde 3-phosphate. D-Fructose 1,6-bisphosphate <=> Glycerone phosphate + D-Glyceraldehyde 3-phosphate (R01068, EC 4.1.2.13). Catalysed by fructose-bisphosphate aldolase, class I: 128700644, 128700645.
* Phenylpyruvate => L-Phenylalanine. L-Phenylalanine + 2-Oxoglutarate <=> Phenylpyruvate + L-Glutamate (R00694, EC 2.6.1.1). Catalysed by aspartate aminotransferase, cytoplasmic: Got1 (128685752); aspartate aminotransferase, mitochondrial: Got2 (128699111).
* 3-(4-Hydroxyphenyl)pyruvate => L-Tyrosine. L-Tyrosine + 2-Oxoglutarate <=> 3-(4-Hydroxyphenyl)pyruvate + L-Glutamate (R00734, EC 2.6.1.1). Catalysed by aspartate aminotransferase, cytoplasmic: Got1; aspartate aminotransferase, mitochondrial: Got2.
* D-Ribose 5-phosphate => 5-Phospho-alpha-D-ribose 1-diphosphate. ATP + D-Ribose 5-phosphate <=> AMP + 5-Phospho-alpha-D-ribose 1-diphosphate (R01049, EC 2.7.6.1). Catalysed by ribose-phosphate pyrophosphokinase: Prps (128686665).
* Pyruvate => Oxaloacetate. ATP + Pyruvate + HCO3- <=> ADP + Orthophosphate + Oxaloacetate (R00344, EC 6.4.1.1). Catalysed by pyruvate carboxylase: PCB (128686107).
* L-Aspartate <=> Oxaloacetate. L-Aspartate + 2-Oxoglutarate <=> Oxaloacetate + L-Glutamate (R00355, EC 2.6.1.1). Catalysed by aspartate aminotransferase, cytoplasmic: Got1; aspartate aminotransferase, mitochondrial: Got2.
* L-Glutamate => L-Glutamine. ATP + L-Glutamate + Ammonia <=> ADP + Orthophosphate + L-Glutamine (R00253, EC 6.3.1.2). Catalysed by glutamine synthetase: 128688391, 128688399, 128688416, 138850935.
* L-Threonine <=> Glycine. L-Threonine <=> Glycine + Acetaldehyde (R00751, EC 4.1.2.48). Catalysed by threonine aldolase: 128693534, 128693670.
* Glycine <=> L-Serine. 5,10-Methylenetetrahydrofolate + Glycine + H2O <=> Tetrahydrofolate + L-Serine (R00945, EC 2.1.2.1). Catalysed by glycine hydroxymethyltransferase: Shmt (128688674).
* L-Serine => Pyruvate. L-Serine <=> Pyruvate + Ammonia (R00220, EC 4.3.1.17, 4.3.1.19). Catalysed by L-serine/L-threonine ammonia-lyase: 128686160.
* 2-Oxoglutarate <=> L-Glutamate. L-Alanine + 2-Oxoglutarate <=> Pyruvate + L-Glutamate (R00258, EC 2.6.1.2). Catalysed by alanine transaminase: 128692641.
* (S)-1-Pyrroline-5-carboxylate => L-Proline. L-Proline + NAD+ <=> (S)-1-Pyrroline-5-carboxylate + NADH + H+ (R01248, EC 1.5.1.2). Catalysed by pyrroline-5-carboxylate reductase: 128684220, P5cr-2, 138851295.
* L-Phenylalanine => L-Tyrosine. Tetrahydrobiopterin + L-Phenylalanine + Oxygen <=> Dihydrobiopterin + L-Tyrosine + H2O (R01795, EC 1.14.16.1). Catalysed by phenylalanine-4-hydroxylase: Hn (128704530).
* L-Leucine <=> 4-Methyl-2-oxopentanoate. L-Leucine + 2-Oxoglutarate <=> 4-Methyl-2-oxopentanoate + L-Glutamate (R01090, EC 2.6.1.42). Catalysed by branched-chain amino acid aminotransferase: Bcat.

Other genes on the map
* 128704206: uncharacterized protein [K00264; EC 1.4.1.14]

Modules complete in this genome
* Cysteine biosynthesis, homocysteine + serine => cysteine (M00338)
* Citrate cycle, first carbon oxidation, oxaloacetate => 2-oxoglutarate (M00010)
* Glycolysis, core module involving three-carbon compounds (M00002)
* PRPP biosynthesis, ribose-5P => PRPP (M00005)
* Pentose phosphate pathway, non-oxidative phase, fructose-6P => ribose-5P (M00007)
* Proline biosynthesis, glutamate => proline (M00015)
